purine nucleobases degradation II (anaerobic) in Alistipes putredinis DSM 17216
Subsystem of Generated by homology with MetaCyc database (JunGeng/Microbiota-D3), a genome-scale metabolic model of Alistipes putredinis DSM 17216. It holds 6 reactions and 6 genes.

1. serine hydroxymethyltransferase;5,10-methylenetetrahydrofolate:glycine hydroxymethyltransferase (GLYOHMETRANS-RXN), EC 2.1.2.1
   L-serine + H4PteGlun <-> glycine + (-)CH2H4folate + H2O  (system)
   Genes: glyA [WP_004328002.1]

2. NADP-dependent methylene tetrahydrofolate dehydrogenase;NADP+-dependent methylenetetrahydrofolate dehydrogenase;NADP-dependent methylenetetrahydrofolate dehydrogenase;5,10-methylenetetrahydrofolate:NADP+ oxidoreductase (METHYLENETHFDEHYDROG-NADP-RXN), EC 1.5.1.5
   (-)CH2H4folate + NADP+ <-> 5-10-METHENYL-THF-GLU-N + NADPH  (system)
   Genes: ALIPUT_RS10225 [WP_004329856.1]

3. methenyl tetrahydrofolate cyclohydrolase;methenyltetrahydrofolate cyclohydrolase;5,10-methenyltetrahydrofolate 5-hydrolase (decyclizing);5,10-methenyl-tetrahydropteroyl-[gamma-Glu] 5-hydrolase (decyclizing) (METHENYLTHFCYCLOHYDRO-RXN), EC 3.5.4.9
   5-10-METHENYL-THF-GLU-N + H2O <-> FORMYL-THF-GLU-N + H+  (system)
   Genes: ftcD [WP_004327948.1] or ALIPUT_RS10225 [WP_004329856.1]

4. 2-iminopropanoate deaminase (RXN-15127), EC 3.5.99.10
   2-iminopropanoate + H2O -> ammonium + pyruvate  (system)
   Genes: ALIPUT_RS03785 [WP_004328387.1]

5. pyruvate synthase;pyruvate:ferredoxin oxidoreductase;pyruvate ferredoxin oxidoreductase;pyruvate-ferredoxin oxidoreductase (PYRUFLAVREDUCT-RXN), EC 1.2.7.1
   CoA + 2 Oxidized-ferredoxins + pyruvate <-> acetyl-CoA + CO2 + H+ + 2 Reduced-ferredoxins  (system)
   Genes: nifJ [WP_004328900.1]

6. acetate kinase (ACETATEKIN-RXN), EC 2.7.2.1
   acetate + ATP <-> acetyl phosphate + ADP  (system)
   Genes: ALIPUT_RS06280 [WP_004328942.1]